# Metabolic pathways - Deinococcus radiophilus (part 2 of 6)
KEGG pathway drd01100
Organism: Deinococcus radiophilus (Prokaryotes > Bacteria > Deinococcota > Deinococcus)
Projected from a reference pathway through KEGG orthologs, so not all of it need apply to this organism.

## UDP-MurNAc biosynthesis, Fru-6P => UDP-MurNAc (module M00995, complete in this genome)
Step 5: UDP-N-acetyl-alpha-D-glucosamine <=> UDP-N-acetyl-3-(1-carboxyvinyl)-D-glucosamine. Phosphoenolpyruvate + UDP-N-acetyl-alpha-D-glucosamine <=> UDP-N-acetyl-3-(1-carboxyvinyl)-D-glucosamine + Orthophosphate (R00660, EC 2.5.1.7). Catalysed by UDP-N-acetylglucosamine 1-carboxyvinyltransferase: murA (LMT64_03050).
Step 6: UDP-N-acetyl-3-(1-carboxyvinyl)-D-glucosamine <=> UDP-N-acetylmuramate. UDP-N-acetylmuramate + NAD+ <=> UDP-N-acetyl-3-(1-carboxyvinyl)-D-glucosamine + NADH + H+ (R03191, EC 1.3.1.98). Catalysed by UDP-N-acetylmuramate dehydrogenase: LMT64_08360. Alternatively: UDP-N-acetylmuramate + NADP+ <=> UDP-N-acetyl-3-(1-carboxyvinyl)-D-glucosamine + NADPH + H+ (R03192, EC 1.3.1.98). Catalysed by UDP-N-acetylmuramate dehydrogenase: LMT64_08360.

## Tryptophan biosynthesis, chorismate => tryptophan (module M00023, complete in this genome)
Step 1: Chorismate <=> Anthranilate. Chorismate + Ammonia <=> Anthranilate + Pyruvate + H2O (R00985, EC 4.1.3.27). Catalysed by anthranilate synthase component I: LMT64_11165; anthranilate synthase component II: LMT64_11160. Alternatively: Chorismate + L-Glutamine <=> Anthranilate + Pyruvate + L-Glutamate (R00986, EC 4.1.3.27). Catalysed by anthranilate synthase component I: LMT64_11165; anthranilate synthase component II: LMT64_11160.
Step 2: Anthranilate <=> N-(5-Phospho-D-ribosyl)anthranilate. N-(5-Phospho-D-ribosyl)anthranilate + Diphosphate <=> Anthranilate + 5-Phospho-alpha-D-ribose 1-diphosphate (R01073, EC 2.4.2.18). Catalysed by anthranilate phosphoribosyltransferase: trpD (LMT64_11155).
Step 3: N-(5-Phospho-D-ribosyl)anthranilate <=> 1-(2-Carboxyphenylamino)-1-deoxy-D-ribulose 5-phosphate (R03509, EC 5.3.1.24). Catalysed by indole-3-glycerol phosphate synthase / phosphoribosylanthranilate isomerase: trpCF (LMT64_11150).
Step 4: 1-(2-Carboxyphenylamino)-1-deoxy-D-ribulose 5-phosphate <=> Indoleglycerol phosphate. 1-(2-Carboxyphenylamino)-1-deoxy-D-ribulose 5-phosphate <=> Indoleglycerol phosphate + CO2 + H2O (R03508, EC 4.1.1.48). Catalysed by indole-3-glycerol phosphate synthase / phosphoribosylanthranilate isomerase: trpCF.
Step 5: Indoleglycerol phosphate <=> L-Tryptophan. L-Serine + Indoleglycerol phosphate <=> L-Tryptophan + D-Glyceraldehyde 3-phosphate + H2O (R02722, EC 4.2.1.20). Catalysed by tryptophan synthase alpha chain: trpA (LMT64_11140); tryptophan synthase beta chain: trpB (LMT64_11145).

## Threonine biosynthesis, aspartate => homoserine => threonine (module M00018, complete in this genome)
Step 1: L-Aspartate <=> 4-Phospho-L-aspartate. ATP + L-Aspartate <=> ADP + 4-Phospho-L-aspartate (R00480, EC 2.7.2.4). Catalysed by aspartate kinase: LMT64_04310.
Step 2: 4-Phospho-L-aspartate <=> L-Aspartate 4-semialdehyde. L-Aspartate 4-semialdehyde + Orthophosphate + NADP+ <=> 4-Phospho-L-aspartate + NADPH + H+ (R02291, EC 1.2.1.11). Catalysed by aspartate-semialdehyde dehydrogenase: LMT64_04505.
Step 3: L-Aspartate 4-semialdehyde <=> L-Homoserine. L-Homoserine + NAD+ <=> L-Aspartate 4-semialdehyde + NADH + H+ (R01773, EC 1.1.1.3). Catalysed by homoserine dehydrogenase: LMT64_03335. Alternatively: L-Homoserine + NADP+ <=> L-Aspartate 4-semialdehyde + NADPH + H+ (R01775, EC 1.1.1.3). Catalysed by homoserine dehydrogenase: LMT64_03335.
Step 4: L-Homoserine <=> O-Phospho-L-homoserine. ATP + L-Homoserine <=> ADP + O-Phospho-L-homoserine (R01771, EC 2.7.1.39). Catalysed by homoserine kinase: thrB (LMT64_10475).
Step 5: O-Phospho-L-homoserine <=> L-Threonine. O-Phospho-L-homoserine + H2O <=> L-Threonine + Orthophosphate (R01466, EC 4.2.3.1). Catalysed by threonine synthase: thrC (LMT64_01735).

## Lycopene biosynthesis, geranylgeranyl-PP => lycopene (module M00097, complete in this genome)
Step 1: Geranylgeranyl diphosphate <=> Prephytoene diphosphate. 2 Geranylgeranyl diphosphate <=> Diphosphate + Prephytoene diphosphate (R02065, EC 2.5.1.32). Catalysed by 15-cis-phytoene synthase: LMT64_01685.
Step 2: Prephytoene diphosphate <=> 15-cis-Phytoene. Prephytoene diphosphate <=> Diphosphate + 15-cis-Phytoene (R04218, EC 2.5.1.32). Catalysed by 15-cis-phytoene synthase: LMT64_01685.
Step 3: 15-cis-Phytoene <=> 15,9'-dicis-Phytofluene. Reaction R09653. No gene is listed for this step.
Step 4: 15,9'-dicis-Phytofluene <=> 9,15,9'-tricis-zeta-Carotene. Reaction R09654. No gene is listed for this step.
Step 5: 9,15,9'-tricis-zeta-Carotene <=> 9,9'-dicis-zeta-Carotene. Reaction R09655. No gene is listed for this step.
Step 6: 9,9'-dicis-zeta-Carotene <=> 7,9,9'-tricis-Neurosporene. Reaction R09656. No gene is listed for this step.
Step 7: 7,9,9'-tricis-Neurosporene <=> 7,9,7',9'-tetracis-Lycopene. Reaction R09658. No gene is listed for this step.
Step 8: 7,9,7',9'-tetracis-Lycopene <=> Lycopene. Reaction R07512. No gene is listed for this step.
Step 9: From the product of step 2: 15-cis-Phytoene <=> all-trans-Phytofluene. 15-cis-Phytoene + Acceptor <=> all-trans-Phytofluene + Reduced acceptor (R09692, EC 1.3.99.28, 1.3.99.29, 1.3.99.31). Catalysed by phytoene desaturase: crtI (LMT64_01690).
Step 10: all-trans-Phytofluene <=> all-trans-zeta-Carotene. all-trans-Phytofluene + Acceptor <=> all-trans-zeta-Carotene + Reduced acceptor (R04787, EC 1.3.99.28, 1.3.99.29, 1.3.99.31). Catalysed by phytoene desaturase: crtI.
Step 11: all-trans-zeta-Carotene <=> all-trans-Neurosporene. all-trans-zeta-Carotene + Reduced acceptor + Oxygen <=> all-trans-Neurosporene + 2 H2O + Acceptor (R04798, EC 1.3.99.26, 1.3.99.28, 1.3.99.31). Catalysed by phytoene desaturase: crtI.
Step 12: all-trans-Neurosporene <=> Lycopene. all-trans-Neurosporene + Reduced acceptor + Oxygen <=> Lycopene + Acceptor + 2 H2O (R04800, EC 1.3.99.26, 1.3.99.31). Catalysed by phytoene desaturase: crtI.

## Pyrimidine deoxyribonucleotide biosynthesis, UDP => dTTP (module M00938, complete in this genome)
Step 1: UDP <=> dUDP. Reaction R02018 (LMT64_06195, nrdE, nrdF), as in step 7 of module M00053.
Step 2: dUDP <=> dUTP. Reaction R02331 (ndk), as in step 8 of module M00053.
Step 3: dUTP <=> dUMP. dUTP + H2O <=> dUMP + Diphosphate (R02100, EC 3.6.1.23). Catalysed by dUTP diphosphatase: LMT64_06525.
Step 4: dUMP <=> dTMP. dUMP + 5,10-Methylenetetrahydrofolate <=> Dihydrofolate + dTMP (R02101, EC 2.1.1.45). Catalysed by thymidylate synthase: LMT64_00225.
Step 5: dTMP <=> dTDP. ATP + dTMP <=> ADP + dTDP (R02094, EC 2.7.4.9). Catalysed by dTMP kinase: tmk (LMT64_07365).
Step 6: dTDP <=> dTTP. ATP + dTDP <=> ADP + dTTP (R02093, EC 2.7.4.6). Catalysed by nucleoside-diphosphate kinase: ndk.

## Adenine ribonucleotide degradation, AMP => Urate (module M00958, complete in this genome)
Step 1: AMP <=> IMP. Reaction R00181. No gene is listed for this step.
Step 2: IMP <=> Inosine. IMP + H2O <=> Inosine + Orthophosphate (R01126, EC 3.1.3.5). Catalysed by 5'-nucleotidase: LMT64_13815; 5'/3'-nucleotidase: surE (LMT64_00990).
Step 3: From the substrate of step 1: AMP <=> Adenosine. AMP + H2O <=> Adenosine + Orthophosphate (R00183, EC 3.1.3.5). Catalysed by 5'-nucleotidase: LMT64_13815; 5'/3'-nucleotidase: surE.
Step 4: Adenosine <=> Inosine. Adenosine + H2O <=> Inosine + Ammonia (R01560, EC 3.5.4.4). Catalysed by purine-nucleoside/S-methyl-5'-thioadenosine phosphorylase / adenosine deaminase: LMT64_06120.
Step 5: Inosine <=> Hypoxanthine. Inosine + Orthophosphate <=> Hypoxanthine + alpha-D-Ribose 1-phosphate (R01863, EC 2.4.2.1). Catalysed by purine-nucleoside phosphorylase: deoD (LMT64_05520); purine-nucleoside/S-methyl-5'-thioadenosine phosphorylase / adenosine deaminase: LMT64_06120.
Step 6: Hypoxanthine <=> Xanthine. Hypoxanthine + NAD+ + H2O <=> Xanthine + NADH + H+ (R01768, EC 1.17.1.4). Catalysed by xanthine dehydrogenase YagR molybdenum-binding subunit: LMT64_10945, LMT64_12830; xanthine dehydrogenase YagS FAD-binding subunit: LMT64_10950, LMT64_12825; xanthine dehydrogenase YagT iron-sulfur-binding subunit: LMT64_10955, LMT64_12820.
Step 7: Xanthine <=> Urate. Xanthine + NAD+ + H2O <=> Urate + NADH + H+ (R02103, EC 1.17.1.4). Catalysed by xanthine dehydrogenase YagR molybdenum-binding subunit: LMT64_10945, LMT64_12830; xanthine dehydrogenase YagS FAD-binding subunit: LMT64_10950, LMT64_12825; xanthine dehydrogenase YagT iron-sulfur-binding subunit: LMT64_10955, LMT64_12820.

## Menaquinone biosynthesis, futalosine pathway (module M00930, complete in this genome)
Step 1: Chorismate <=> 3-[(1-Carboxyvinyl)oxy]benzoate. Chorismate <=> 3-[(1-Carboxyvinyl)oxy]benzoate + H2O (R10666, EC 4.2.1.151). Catalysed by chorismate dehydratase: LMT64_10150.
Step 2: 3-[(1-Carboxyvinyl)oxy]benzoate <=> 6-Amino-6-deoxyfutalosine. S-Adenosyl-L-methionine + 3-[(1-Carboxyvinyl)oxy]benzoate + H2O <=> 6-Amino-6-deoxyfutalosine + L-Methionine + HCO3- (R10667, EC 2.5.1.120). Catalysed by aminodeoxyfutalosine synthase: mqnE (LMT64_10130).
Step 3: 6-Amino-6-deoxyfutalosine <=> Futalosine. 6-Amino-6-deoxyfutalosine + H2O <=> Futalosine + Ammonia (R10695, EC 3.5.4.40). Catalysed by aminodeoxyfutalosine deaminase: LMT64_05950.
Step 4: Futalosine <=> Dehypoxanthine futalosine. Futalosine + H2O <=> Dehypoxanthine futalosine + Hypoxanthine (R08587, EC 3.2.2.26). Catalysed by futalosine hydrolase: mqnB (LMT64_02460).
Step 5: Dehypoxanthine futalosine <=> Cyclic dehypoxanthine futalosine. Dehypoxanthine futalosine + S-Adenosyl-L-methionine <=> Cyclic dehypoxanthine futalosine + 5'-Deoxyadenosine + L-Methionine (R08588, EC 1.21.98.1). Catalysed by cyclic dehypoxanthinyl futalosine synthase: mqnC (LMT64_09255).
Step 6: Cyclic dehypoxanthine futalosine <=> 1,4-Dihydroxy-6-naphthoate. Cyclic dehypoxanthine futalosine <=> 1,4-Dihydroxy-6-naphthoate + Glycerone (R08589, EC 4.1.99.29). Catalysed by 5,8-dihydroxy-2-naphthoate synthase: LMT64_07765.

## Guanine ribonucleotide biosynthesis, IMP => GDP,GTP (module M00050, complete in this genome)
Step 1: IMP <=> Xanthosine 5'-phosphate. IMP + NAD+ + H2O <=> Xanthosine 5'-phosphate + NADH + H+ (R01130, EC 1.1.1.205). Catalysed by IMP dehydrogenase: guaB (LMT64_00615).
Step 2: Xanthosine 5'-phosphate <=> GMP. ATP + Xanthosine 5'-phosphate + Ammonia <=> AMP + Diphosphate + GMP (R01230, EC 6.3.5.2). Catalysed by GMP synthase (glutamine-hydrolysing): guaA (LMT64_02950). Alternatively: ATP + Xanthosine 5'-phosphate + L-Glutamine + H2O <=> AMP + Diphosphate + GMP + L-Glutamate (R01231, EC 6.3.5.2). Catalysed by GMP synthase (glutamine-hydrolysing): guaA.
Step 3: GMP <=> GDP. ATP + GMP <=> ADP + GDP (R00332, EC 2.7.4.8). Catalysed by guanylate kinase: gmk (LMT64_01000).
Step 4: GDP <=> GTP. ATP + GDP <=> ADP + GTP (R00330, EC 2.7.4.6). Catalysed by nucleoside-diphosphate kinase: ndk.

## Pyrimidine ribonucleotide biosynthesis, UMP => UDP/UTP,CDP/CTP (module M00052, complete in this genome)
Step 1: UMP <=> UDP. ATP + UMP <=> ADP + UDP (R00158, EC 2.7.4.22). Catalysed by uridylate kinase: pyrH (LMT64_07625).
Step 2: UDP <=> UTP. ATP + UDP <=> ADP + UTP (R00156, EC 2.7.4.6). Catalysed by nucleoside-diphosphate kinase: ndk.
Step 3: UTP <=> CTP. ATP + UTP + Ammonia <=> ADP + Orthophosphate + CTP (R00571, EC 6.3.4.2). Catalysed by CTP synthase: LMT64_00970. Alternatively: ATP + UTP + L-Glutamine + H2O <=> ADP + Orthophosphate + CTP + L-Glutamate (R00573, EC 6.3.4.2). Catalysed by CTP synthase: LMT64_00970.
Step 4: CTP <=> CDP. ATP + CDP <=> ADP + CTP (R00570, EC 2.7.4.6). Catalysed by nucleoside-diphosphate kinase: ndk.

## Pantothenate biosynthesis, valine/L-aspartate => pantothenate (module M00119, complete in this genome)
Step 1: L-Valine <=> 3-Methyl-2-oxobutanoic acid. L-Valine + 2-Oxoglutarate <=> 3-Methyl-2-oxobutanoic acid + L-Glutamate (R01214, EC 2.6.1.42). Catalysed by branched-chain amino acid aminotransferase: LMT64_01210.
Step 2: 3-Methyl-2-oxobutanoic acid <=> 2-Dehydropantoate. 5,10-Methylenetetrahydrofolate + 3-Methyl-2-oxobutanoic acid + H2O <=> Tetrahydrofolate + 2-Dehydropantoate (R01226, EC 2.1.2.11). Catalysed by 3-methyl-2-oxobutanoate hydroxymethyltransferase: panB (LMT64_07895).
Step 3: 2-Dehydropantoate <=> (R)-Pantoate. (R)-Pantoate + NADP+ <=> 2-Dehydropantoate + NADPH + H+ (R02472, EC 1.1.1.169). Catalysed by 2-dehydropantoate 2-reductase: LMT64_02215.
Step 4: New starting compound: L-Aspartate <=> beta-Alanine. L-Aspartate <=> beta-Alanine + CO2 (R00489, EC 4.1.1.11). Catalysed by aspartate 1-decarboxylase: LMT64_03295.
Step 5: (R)-Pantoate + beta-Alanine <=> Pantothenate. ATP + (R)-Pantoate + beta-Alanine <=> AMP + Diphosphate + Pantothenate (R02473, EC 6.3.2.1). Catalysed by pantoate--beta-alanine ligase: panC (LMT64_03745).

## Pentose phosphate pathway, non-oxidative phase, fructose-6P => ribose-5P (module M00007, complete in this genome)
Step 1: D-Fructose 6-phosphate + D-Glyceraldehyde 3-phosphate <=> D-Erythrose 4-phosphate + D-Xylulose 5-phosphate (R01067, EC 2.2.1.1). Catalysed by transketolase: tkt (LMT64_01020).
Step 2: D-Erythrose 4-phosphate + D-Fructose 6-phosphate <=> Sedoheptulose 7-phosphate + D-Glyceraldehyde 3-phosphate. Sedoheptulose 7-phosphate + D-Glyceraldehyde 3-phosphate <=> D-Erythrose 4-phosphate + D-Fructose 6-phosphate (R08575, EC 2.2.1.2). Catalysed by transaldolase: fsa (LMT64_04330).
Step 3: Sedoheptulose 7-phosphate + D-Glyceraldehyde 3-phosphate <=> D-Ribose 5-phosphate + D-Xylulose 5-phosphate (R01641, EC 2.2.1.1). Catalysed by transketolase: tkt.
Step 4: D-Xylulose 5-phosphate <=> D-Ribulose 5-phosphate. D-Ribulose 5-phosphate <=> D-Xylulose 5-phosphate (R01529, EC 5.1.3.1). Catalysed by ribulose-phosphate 3-epimerase: rpe (LMT64_09800).
Step 5: D-Ribulose 5-phosphate <=> D-Ribose 5-phosphate. D-Ribose 5-phosphate <=> D-Ribulose 5-phosphate (R01056, EC 5.3.1.6). Catalysed by ribose 5-phosphate isomerase A: rpiA (LMT64_02945).

## Coenzyme A biosynthesis, pantothenate => CoA (module M00120, complete in this genome)
Step 1: Pantothenate <=> D-4'-Phosphopantothenate. ATP + Pantothenate <=> ADP + D-4'-Phosphopantothenate (R03018, EC 2.7.1.33). Catalysed by type III pantothenate kinase: LMT64_06255.
Step 2: D-4'-Phosphopantothenate <=> (R)-4'-Phosphopantothenoyl-L-cysteine. CTP + D-4'-Phosphopantothenate + L-Cysteine <=> CMP + Diphosphate + (R)-4'-Phosphopantothenoyl-L-cysteine (R04231, EC 6.3.2.5). Catalysed by phosphopantothenoylcysteine decarboxylase / phosphopantothenate---cysteine ligase: coaBC (LMT64_01230).
Step 3: (R)-4'-Phosphopantothenoyl-L-cysteine <=> Pantetheine 4'-phosphate. (R)-4'-Phosphopantothenoyl-L-cysteine <=> Pantetheine 4'-phosphate + CO2 (R03269, EC 4.1.1.36). Catalysed by phosphopantothenoylcysteine decarboxylase / phosphopantothenate---cysteine ligase: coaBC.
Step 4: Pantetheine 4'-phosphate <=> Dephospho-CoA. ATP + Pantetheine 4'-phosphate <=> Diphosphate + Dephospho-CoA (R03035, EC 2.7.7.3). Catalysed by pantetheine-phosphate adenylyltransferase: coaD (LMT64_00295).
Step 5: Dephospho-CoA <=> CoA. ATP + Dephospho-CoA <=> ADP + CoA (R00130, EC 2.7.1.24). Catalysed by dephospho-CoA kinase: coaE (LMT64_03860).

## Molybdenum cofactor biosynthesis, GTP => molybdenum cofactor (module M00880, complete in this genome)
Step 1: GTP <=> (8S)-3',8-Cyclo-7,8-dihydroguanosine 5'-triphosphate. GTP + S-Adenosyl-L-methionine + Reduced acceptor <=> (8S)-3',8-Cyclo-7,8-dihydroguanosine 5'-triphosphate + 5'-Deoxyadenosine + L-Methionine + Acceptor (R09394, EC 4.1.99.22). Catalysed by GTP 3',8-cyclase: moaA (LMT64_13040).
Step 2: (8S)-3',8-Cyclo-7,8-dihydroguanosine 5'-triphosphate <=> Precursor Z. (8S)-3',8-Cyclo-7,8-dihydroguanosine 5'-triphosphate + H2O <=> Precursor Z + Diphosphate (R11372, EC 4.6.1.17). Catalysed by cyclic pyranopterin monophosphate synthase: moaC (LMT64_09440).
Step 3: Precursor Z <=> Molybdopterin. Precursor Z + 2 Thiocarboxy-[sulfur-carrier protein] <=> Molybdopterin + 2 Sulfur-carrier protein (R09395, EC 2.8.1.12). Catalysed by MoaE-MoaD fusion protein: moaD (LMT64_10865).
Step 4: Molybdopterin <=> Adenylated molybdopterin. ATP + Molybdopterin <=> Diphosphate + Adenylated molybdopterin (R09726, EC 2.7.7.75). Catalysed by molybdopterin adenylyltransferase: LMT64_04480.
Step 5: Adenylated molybdopterin <=> Molybdoenzyme molybdenum cofactor. Adenylated molybdopterin + Molybdate <=> Molybdoenzyme molybdenum cofactor + AMP + H2O (R09735, EC 2.10.1.1). Catalysed by molybdopterin molybdotransferase: LMT64_10595.

## Adenine ribonucleotide biosynthesis, IMP => ADP,ATP (module M00049, complete in this genome)
Step 1: IMP <=> N6-(1,2-Dicarboxyethyl)-AMP. GTP + IMP + L-Aspartate <=> GDP + Orthophosphate + N6-(1,2-Dicarboxyethyl)-AMP (R01135, EC 6.3.4.4). Catalysed by adenylosuccinate synthase: LMT64_09395.
Step 2: N6-(1,2-Dicarboxyethyl)-AMP <=> AMP. N6-(1,2-Dicarboxyethyl)-AMP <=> Fumarate + AMP (R01083, EC 4.3.2.2). Catalysed by adenylosuccinate lyase: purB.
Step 3: AMP <=> ADP. ATP + AMP <=> 2 ADP (R00127, EC 2.7.4.3). Catalysed by adenylate kinase: LMT64_00500.
Step 4: ADP <=> ATP. ATP + NDP <=> ADP + Nucleoside triphosphate (R00331, EC 2.7.4.6). Catalysed by nucleoside-diphosphate kinase: ndk.

## C1-unit interconversion, prokaryotes (module M00140, complete in this genome)
Step 1: Tetrahydrofolate <=> 5,10-Methylenetetrahydrofolate. 5,10-Methylenetetrahydrofolate + Glycine + H2O <=> Tetrahydrofolate + L-Serine (R00945, EC 2.1.2.1). Catalysed by glycine hydroxymethyltransferase: LMT64_06440.
Step 2: 5,10-Methylenetetrahydrofolate <=> 5,10-Methenyltetrahydrofolate. 5,10-Methylenetetrahydrofolate + NADP+ <=> 5,10-Methenyltetrahydrofolate + NADPH (R01220, EC 1.5.1.5). Catalysed by methylenetetrahydrofolate dehydrogenase (NADP+) / methenyltetrahydrofolate cyclohydrolase: LMT64_01540, LMT64_09480.
Step 3: 5,10-Methenyltetrahydrofolate <=> 10-Formyltetrahydrofolate. 5,10-Methenyltetrahydrofolate + H2O <=> 10-Formyltetrahydrofolate + H+ (R01655, EC 3.5.4.9). Catalysed by methylenetetrahydrofolate dehydrogenase (NADP+) / methenyltetrahydrofolate cyclohydrolase: LMT64_01540, LMT64_09480.
Step 4: 10-Formyltetrahydrofolate <=> Tetrahydrofolate. Tetrahydrofolate + Formate + ATP <=> ADP + Orthophosphate + 10-Formyltetrahydrofolate (R00943, EC 6.3.4.3). Catalysed by formate--tetrahydrofolate ligase: LMT64_10930.

## Glycine cleavage system (module M00621, complete in this genome)
Step 1: Glycine + Lipoylprotein <=> [Protein]-S8-aminomethyldihydrolipoyllysine + CO2 (R03425, EC 1.4.4.2). Catalysed by glycine cleavage system P protein (glycine dehydrogenase): gcvP (LMT64_10080).
Step 2: [Protein]-S8-aminomethyldihydrolipoyllysine + Tetrahydrofolate <=> Dihydrolipoylprotein + 5,10-Methylenetetrahydrofolate + Ammonia (R04125, EC 2.1.2.10). Catalysed by glycine cleavage system T protein (aminomethyltransferase): gcvT (LMT64_10065).
Step 3: Dihydrolipoylprotein <=> Lipoylprotein. Dihydrolipoylprotein + NAD+ <=> Lipoylprotein + NADH + H+ (R03815, EC 1.8.1.4). Catalysed by dihydrolipoyl dehydrogenase: lpdA.
Step 4: From the substrate of step 2: Glycine + Tetrahydrofolate <=> Ammonia + 5,10-Methylenetetrahydrofolate. Glycine + Tetrahydrofolate + NAD+ <=> 5,10-Methylenetetrahydrofolate + Ammonia + CO2 + NADH + H+ (R01221, EC 1.4.1.27). Catalysed by glycine cleavage system P protein (glycine dehydrogenase): gcvP; dihydrolipoyl dehydrogenase: lpdA; glycine cleavage system T protein (aminomethyltransferase): gcvT; glycine cleavage system H protein: gcvH (LMT64_10070).

## Fatty acid biosynthesis, initiation (module M00082, complete in this genome)
Step 1: Acetyl-CoA <=> Malonyl-CoA. ATP + Acetyl-CoA + HCO3- <=> ADP + Orthophosphate + Malonyl-CoA (R00742, EC 6.4.1.2). Catalysed by acetyl-CoA carboxylase, biotin carboxylase subunit: accC (LMT64_06300); acetyl-CoA carboxylase carboxyl transferase subunit alpha: LMT64_06725; acetyl-CoA carboxylase carboxyl transferase subunit beta: accD (LMT64_06730); acetyl-CoA carboxylase biotin carboxyl carrier protein: accB (LMT64_06305).
Step 2: Malonyl-CoA <=> Malonyl-[acyl-carrier protein]. Malonyl-CoA + Acyl-carrier protein <=> CoA + Malonyl-[acyl-carrier protein] (R01626, EC 2.3.1.39). Catalysed by [acyl-carrier-protein] S-malonyltransferase: fabD (LMT64_08310).
Step 3: From the substrate of step 1: Acetyl-CoA <=> Acetyl-[acyl-carrier protein]. Reaction R01624. No gene is listed for this step.
Step 4: Acetyl-[acyl-carrier protein] + Malonyl-[acyl-carrier protein] <=> Acetoacetyl-[acp]. Reaction R04355 (fabF), as in step 1 of module M00083.
* Alternative to steps 3-4: Acetyl-CoA + Malonyl-[acyl-carrier protein] <=> Acetoacetyl-[acp]. Acetyl-CoA + Malonyl-[acyl-carrier protein] <=> Acetoacetyl-[acp] + CoA + CO2 (R10707, EC 2.3.1.180). Catalysed by 3-oxoacyl-[acyl-carrier-protein] synthase III: LMT64_08305.

## Lipoic acid biosynthesis, plants and bacteria, octanoyl-ACP => dihydrolipoyl-E2/H (module M00881, complete in this genome)
Step 1: Octanoyl-[acp] <=> [Lipoyl-carrier protein E2]-N6-octanoyl-L-lysine. Octanoyl-[acp] + Lipoyl-carrier protein E2 <=> [Lipoyl-carrier protein E2]-N6-octanoyl-L-lysine + Acyl-carrier protein (R12427, EC 2.3.1.181). Catalysed by lipoyl(octanoyl) transferase: lipB (LMT64_06540).
Step 2: [Lipoyl-carrier protein E2]-N6-octanoyl-L-lysine <=> Enzyme N6-(dihydrolipoyl)lysine. [Lipoyl-carrier protein E2]-N6-octanoyl-L-lysine + [Fe-S] cluster scaffold protein carrying a [4Fe-4S]2+ cluster + 2 S-Adenosyl-L-methionine + 2 Reduced [2Fe-2S] ferredoxin + 8 H+ <=> Enzyme N6-(dihydrolipoyl)lysine + [Fe-S] cluster scaffold protein + 2 Hydrogen sulfide + 4 Fe2+ + 2 L-Methionine + 2 5'-Deoxyadenosine + 2 Oxidized [2Fe-2S] ferredoxin (R12423, EC 2.8.1.8). Catalysed by lipoyl synthase: lipA (LMT64_06545).
Step 3: From the substrate of step 1: Octanoyl-[acp] <=> [Glycine cleavage system H]-N6-octanoyl-L-lysine. Octanoyl-[acp] + Glycine cleavage system H <=> [Glycine cleavage system H]-N6-octanoyl-L-lysine + Acyl-carrier protein (R12428, EC 2.3.1.181). Catalysed by lipoyl(octanoyl) transferase: lipB.
Step 4: [Glycine cleavage system H]-N6-octanoyl-L-lysine <=> Dihydrolipoylprotein. [Glycine cleavage system H]-N6-octanoyl-L-lysine + [Fe-S] cluster scaffold protein carrying a [4Fe-4S]2+ cluster + 2 S-Adenosyl-L-methionine + 2 Reduced [2Fe-2S] ferredoxin + 8 H+ <=> Dihydrolipoylprotein + [Fe-S] cluster scaffold protein + 2 Hydrogen sulfide + 4 Fe2+ + 2 L-Methionine + 2 5'-Deoxyadenosine + 2 Oxidized [2Fe-2S] ferredoxin (R12424, EC 2.8.1.8). Catalysed by lipoyl synthase: lipA.

## Proline metabolism (module M00972, complete in this genome)
Step 1: L-Ornithine <=> L-Glutamate 5-semialdehyde. L-Ornithine + 2-Oxoglutarate <=> L-Glutamate 5-semialdehyde + L-Glutamate (R00667, EC 2.6.1.13). Catalysed by ornithine--oxo-acid transaminase: rocD (LMT64_05330).
Step 2: L-Glutamate 5-semialdehyde <=> (S)-1-Pyrroline-5-carboxylate. L-Glutamate 5-semialdehyde <=> (S)-1-Pyrroline-5-carboxylate + H2O (R03314). Non-enzymatic.
Step 3: (S)-1-Pyrroline-5-carboxylate <=> L-Proline. L-Proline + NAD+ <=> (S)-1-Pyrroline-5-carboxylate + NADH + H+ (R01248, EC 1.5.1.2). Catalysed by pyrroline-5-carboxylate reductase: proC (LMT64_05005). Alternatively: L-Proline + NADP+ <=> (S)-1-Pyrroline-5-carboxylate + NADPH + H+ (R01251, EC 1.5.1.2). Catalysed by pyrroline-5-carboxylate reductase: proC.
Step 4: L-Proline <=> (S)-1-Pyrroline-5-carboxylate. L-Proline + Quinone <=> (S)-1-Pyrroline-5-carboxylate + Hydroquinone (R01253, EC 1.5.5.2). Catalysed by proline dehydrogenase: LMT64_08575.

## Phenylalanine biosynthesis, chorismate => phenylpyruvate => phenylalanine (module M00024, complete in this genome)
Step 1: Chorismate <=> Prephenate (R01715, EC 5.4.99.5). Catalysed by 3-deoxy-7-phosphoheptulonate synthase / chorismate mutase: LMT64_10600; chorismate mutase / prephenate dehydratase: pheA (LMT64_07685).
Step 2: Prephenate <=> Phenylpyruvate. Prephenate <=> Phenylpyruvate + H2O + CO2 (R01373, EC 4.2.1.51). Catalysed by chorismate mutase / prephenate dehydratase: pheA.
Step 3: Phenylpyruvate <=> L-Phenylalanine. L-Phenylalanine + 2-Oxoglutarate <=> Phenylpyruvate + L-Glutamate (R00694, EC 2.6.1.57, 2.6.1.9). Catalysed by histidinol-phosphate aminotransferase: LMT64_07460, LMT64_07565, LMT64_12290; aromatic-amino-acid transaminase: LMT64_05895.

## Glycogen biosynthesis, glucose-1P => glycogen/starch (module M00854, complete in this genome)
Step 1: D-Glucose 1-phosphate <=> UDP-glucose. Reaction R00289. No gene is listed for this step.
Step 2: UDP-glucose <=> Amylose. Reaction R00292. No gene is listed for this step.
Step 3: From the substrate of step 1: D-Glucose 1-phosphate <=> ADP-glucose. ATP + D-Glucose 1-phosphate <=> Diphosphate + ADP-glucose (R00948, EC 2.7.7.27). Catalysed by glucose-1-phosphate adenylyltransferase: glgC (LMT64_02815), LMT64_09010.
Step 4: ADP-glucose <=> Amylose. ADP-glucose + Amylose <=> ADP + Amylose (R02421, EC 2.4.1.21). Catalysed by starch synthase: LMT64_09840.
Step 5: Amylose <=> Starch (R02110, EC 2.4.1.18). Catalysed by 1,4-alpha-glucan branching enzyme: glgB (LMT64_04115).

## Phosphate acetyltransferase-acetate kinase pathway, acetyl-CoA => acetate (module M00579, complete in this genome)
Step 1: Acetyl-CoA <=> Acetyl phosphate. Acetyl-CoA + Orthophosphate <=> CoA + Acetyl phosphate (R00230, EC 2.3.1.8). Catalysed by phosphate acetyltransferase: pta (LMT64_00150).
Step 2: Acetyl phosphate <=> Acetate. ATP + Acetate <=> ADP + Acetyl phosphate (R00315, EC 2.7.2.1). Catalysed by acetate kinase: LMT64_00145.

## UDP-Galf biosynthesis, UDP-Glc => UDP-Galf (module M01004, complete in this genome)
Step 1: UDP-glucose <=> UDP-alpha-D-galactose (R00291, EC 5.1.3.2). Catalysed by UDP-glucose 4-epimerase: galE (LMT64_10185), galE (LMT64_12850).
Step 2: UDP-alpha-D-galactose <=> UDP-alpha-D-galactofuranose (R00505, EC 5.4.99.9). Catalysed by UDP-galactopyranose mutase: glf (LMT64_12565).

## beta-Oxidation (module M00087, partly present)
Step 1: Palmitoyl-CoA <=> trans-Hexadec-2-enoyl-CoA. Palmitoyl-CoA + FAD <=> trans-Hexadec-2-enoyl-CoA + FADH2 (R01279, EC 1.3.8.7). Catalysed by acyl-CoA dehydrogenase: LMT64_05095.
Step 2: trans-Hexadec-2-enoyl-CoA <=> (S)-3-Hydroxyhexadecanoyl-CoA. Reaction R04738. No gene is listed for this step.
Step 3: (S)-3-Hydroxyhexadecanoyl-CoA <=> 3-Oxopalmitoyl-CoA. (S)-3-Hydroxyhexadecanoyl-CoA + NAD+ <=> 3-Oxopalmitoyl-CoA + NADH + H+ (R04737, EC 1.1.1.35). Catalysed by 3-hydroxyacyl-CoA dehydrogenase: LMT64_00715.
Step 4: 3-Oxopalmitoyl-CoA <=> Tetradecanoyl-CoA + Acetyl-CoA. Tetradecanoyl-CoA + Acetyl-CoA <=> CoA + 3-Oxopalmitoyl-CoA (R03991, EC 2.3.1.16). Catalysed by acetyl-CoA acyltransferase: LMT64_00730.
Step 5: Tetradecanoyl-CoA <=> trans-Tetradec-2-enoyl-CoA. Tetradecanoyl-CoA + FAD <=> trans-Tetradec-2-enoyl-CoA + FADH2 (R03990, EC 1.3.8.7). Catalysed by acyl-CoA dehydrogenase: LMT64_05095.
Step 6: trans-Tetradec-2-enoyl-CoA <=> (S)-3-Hydroxytetradecanoyl-CoA. Reaction R04740. No gene is listed for this step.
Step 7: (S)-3-Hydroxytetradecanoyl-CoA <=> 3-Oxotetradecanoyl-CoA. (S)-3-Hydroxytetradecanoyl-CoA + NAD+ <=> 3-Oxotetradecanoyl-CoA + NADH (R04739, EC 1.1.1.35). Catalysed by 3-hydroxyacyl-CoA dehydrogenase: LMT64_00715.
Step 8: 3-Oxotetradecanoyl-CoA <=> Lauroyl-CoA + Acetyl-CoA. Lauroyl-CoA + Acetyl-CoA <=> CoA + 3-Oxotetradecanoyl-CoA (R03858, EC 2.3.1.16). Catalysed by acetyl-CoA acyltransferase: LMT64_00730.
Step 9: Lauroyl-CoA <=> 2-trans-Dodecenoyl-CoA. Lauroyl-CoA + FAD <=> 2-trans-Dodecenoyl-CoA + FADH2 (R03857, EC 1.3.8.7). Catalysed by acyl-CoA dehydrogenase: LMT64_05095.
Step 10: 2-trans-Dodecenoyl-CoA <=> (S)-3-Hydroxydodecanoyl-CoA. Reaction R04170. No gene is listed for this step.
Step 11: (S)-3-Hydroxydodecanoyl-CoA <=> 3-Oxododecanoyl-CoA. (S)-3-Hydroxydodecanoyl-CoA + NAD+ <=> 3-Oxododecanoyl-CoA + NADH + H+ (R04741, EC 1.1.1.35). Catalysed by 3-hydroxyacyl-CoA dehydrogenase: LMT64_00715.
Step 12: 3-Oxododecanoyl-CoA <=> Decanoyl-CoA + Acetyl-CoA. Decanoyl-CoA + Acetyl-CoA <=> CoA + 3-Oxododecanoyl-CoA (R04742, EC 2.3.1.16). Catalysed by acetyl-CoA acyltransferase: LMT64_00730.
Step 13: Decanoyl-CoA <=> trans-Dec-2-enoyl-CoA. Decanoyl-CoA + FAD <=> trans-Dec-2-enoyl-CoA + FADH2 (R04754, EC 1.3.8.7). Catalysed by acyl-CoA dehydrogenase: LMT64_05095.
Step 14: trans-Dec-2-enoyl-CoA <=> (S)-Hydroxydecanoyl-CoA. Reaction R04744. No gene is listed for this step.
Step 15: (S)-Hydroxydecanoyl-CoA <=> 3-Oxodecanoyl-CoA. (S)-Hydroxydecanoyl-CoA + NAD+ <=> 3-Oxodecanoyl-CoA + NADH + H+ (R04743, EC 1.1.1.35). Catalysed by 3-hydroxyacyl-CoA dehydrogenase: LMT64_00715.
Step 16: 3-Oxodecanoyl-CoA <=> Octanoyl-CoA + Acetyl-CoA. Octanoyl-CoA + Acetyl-CoA <=> CoA + 3-Oxodecanoyl-CoA (R03778, EC 2.3.1.16). Catalysed by acetyl-CoA acyltransferase: LMT64_00730.
Step 17: Octanoyl-CoA <=> trans-Oct-2-enoyl-CoA. Octanoyl-CoA + FAD <=> trans-Oct-2-enoyl-CoA + FADH2 (R03777, EC 1.3.8.7). Catalysed by acyl-CoA dehydrogenase: LMT64_05095.
Step 18: trans-Oct-2-enoyl-CoA <=> (S)-3-Hydroxyoctanoyl-CoA. Reaction R04746. No gene is listed for this step.
Step 19: (S)-3-Hydroxyoctanoyl-CoA <=> 3-Oxooctanoyl-CoA. (S)-3-Hydroxyoctanoyl-CoA + NAD+ <=> 3-Oxooctanoyl-CoA + NADH + H+ (R04745, EC 1.1.1.35). Catalysed by 3-hydroxyacyl-CoA dehydrogenase: LMT64_00715.
Step 20: 3-Oxooctanoyl-CoA <=> Hexanoyl-CoA + Acetyl-CoA. Hexanoyl-CoA + Acetyl-CoA <=> CoA + 3-Oxooctanoyl-CoA (R04747, EC 2.3.1.16). Catalysed by acetyl-CoA acyltransferase: LMT64_00730.
Step 21: Hexanoyl-CoA <=> trans-Hex-2-enoyl-CoA. Hexanoyl-CoA + FAD <=> trans-Hex-2-enoyl-CoA + FADH2 (R04751, EC 1.3.8.7). Catalysed by acyl-CoA dehydrogenase: LMT64_05095.
Step 22: trans-Hex-2-enoyl-CoA <=> (S)-Hydroxyhexanoyl-CoA. Reaction R04749. No gene is listed for this step.
Step 23: (S)-Hydroxyhexanoyl-CoA <=> 3-Oxohexanoyl-CoA. (S)-Hydroxyhexanoyl-CoA + NAD+ <=> 3-Oxohexanoyl-CoA + NADH + H+ (R04748, EC 1.1.1.35). Catalysed by 3-hydroxyacyl-CoA dehydrogenase: LMT64_00715.
Step 24: 3-Oxohexanoyl-CoA <=> Butanoyl-CoA + Acetyl-CoA. Acetyl-CoA + Butanoyl-CoA <=> CoA + 3-Oxohexanoyl-CoA (R01177, EC 2.3.1.16, 2.3.1.9). Catalysed by acetyl-CoA C-acetyltransferase: LMT64_02780; acetyl-CoA acyltransferase: LMT64_00730.
Step 25: Butanoyl-CoA <=> Crotonoyl-CoA. Butanoyl-CoA + FAD <=> FADH2 + Crotonoyl-CoA (R01175, EC 1.3.8.7). Catalysed by acyl-CoA dehydrogenase: LMT64_05095.
Step 26: Crotonoyl-CoA <=> (S)-3-Hydroxybutanoyl-CoA. (S)-3-Hydroxybutanoyl-CoA <=> Crotonoyl-CoA + H2O (R03026, EC 4.2.1.150). Catalysed by short-chain-enoyl-CoA hydratase: LMT64_01425.
Step 27: (S)-3-Hydroxybutanoyl-CoA <=> Acetoacetyl-CoA. (S)-3-Hydroxybutanoyl-CoA + NAD+ <=> Acetoacetyl-CoA + NADH + H+ (R01975, EC 1.1.1.35). Catalysed by 3-hydroxyacyl-CoA dehydrogenase: LMT64_00715.
Step 28: Acetoacetyl-CoA <=> Acetyl-CoA. 2 Acetyl-CoA <=> CoA + Acetoacetyl-CoA (R00238, EC 2.3.1.16, 2.3.1.9). Catalysed by acetyl-CoA C-acetyltransferase: LMT64_02780; acetyl-CoA acyltransferase: LMT64_00730.

## Pentose phosphate pathway (Pentose phosphate cycle) (module M00004, partly present)
Step 1: beta-D-Glucose 6-phosphate <=> D-Glucono-1,5-lactone 6-phosphate. beta-D-Glucose 6-phosphate + NADP+ <=> D-Glucono-1,5-lactone 6-phosphate + NADPH + H+ (R02736, EC 1.1.1.363, 1.1.1.49). Catalysed by glucose-6-phosphate 1-dehydrogenase: zwf (LMT64_01965). Alternatively: beta-D-Glucose 6-phosphate + NAD+ <=> D-Glucono-1,5-lactone 6-phosphate + NADH + H+ (R10907, EC 1.1.1.363). Catalysed by glucose-6-phosphate 1-dehydrogenase: zwf.
Step 2: D-Glucono-1,5-lactone 6-phosphate <=> 6-Phospho-D-gluconate. Reaction R02035. No gene is listed for this step.
